367737.6 (emmamglass/PATHGENN): Arginine and proline metabolism
Organism: Aliarcobacter butzleri RM4018
24 reactions and 20 genes.
The model file names no subsystems; reactions are grouped by the subsystem or pathway that their identifiers have in BiGG, VMH, KEGG or MetaCyc, so a group may be only a fragment of its pathway.
Gene identifiers with a prefix, such as abu:Abu_0590, appear to be sequence matches in KEGG and can belong to other species.

1. HPROa (rxn30397_c), EC 1.5.1.2
   trans-4-Hydroxy-L-proline + NAD <-> 3-Hydroxy-L-1-pyrroline-5-carboxylate + NADH + 2 H+  (cytosol)
   Genes: abu:Abu_0590

2. L-hydroxyproline dehydrogenase (NADP) (rxn30398_c), EC 1.5.1.2
   NADP + trans-4-Hydroxy-L-proline <-> NADPH + 2 H+ + 3-Hydroxy-L-1-pyrroline-5-carboxylate  (cytosol)
   Genes: abu:Abu_0590

3. L-erythro-4-Hydroxyglutamate:2-oxoglutarate aminotransferase (rxn32253_c), EC 2.6.1.1, 2.6.1.23
   (2S,4R)-2-amino-4-hydroxypentanedioate + 2-Oxoglutarate <-> (2R)-2-hydroxy-4-oxopentanedioate + L-Glutamate  (cytosol)
   Genes: abu:Abu_0925

4. 2-N-acetyl-L-ornithine:L-glutamate N-acetyltransferase (rxn38121_c), EC 2.3.1.35
   N-Acetylornithine + L-Glutamate <-> Ornithine + N-Acetyl-L-glutamate  (cytosol)
   Genes: abu:Abu_1791

5. Carbamoyl-phosphate:L-ornithine carbamoyltransferase (rxn28051_c), EC 2.1.3.3
   Ornithine + Carbamoylphosphate -> Phosphate + H+ + Citrulline  (cytosol)
   Genes: abu:Abu_1244

6. Canavanase (rxn19181_c), EC 3.5.3.1
   H2O + L-Arginine <-> Ornithine + Urea  (cytosol)

7. L-Ornithine Ammonia-Lyase (Cyclizing; L-Proline-Forming) (rxn00471_c), EC 4.3.1.12
   Ornithine -> L-Proline + NH3  (cytosol)

8. 1-pyrroline-5-carboxylate reductase (rxn38909_c), EC 1.5.1.2
   NADP + L-Proline <-> 1-Pyrroline-5-carboxylate + NADPH + 2 H+  (cytosol)
   Genes: abu:Abu_0590

9. 1-pyrroline-5-carboxylate reductase (rxn38910_c), EC 1.5.1.2
   NAD + L-Proline <-> NADH + 2 H+ + 1-Pyrroline-5-carboxylate  (cytosol)
   Genes: abu:Abu_0590

10. Proline Racemase (rxn00933_c), EC 5.1.1.4
   L-Proline -> D-Proline  (cytosol)
   Genes: hdi:HDIA_0807

11. ACETYLGLUTKIN-RXN (rxn30332_c), EC 2.7.2.8
   ATP + N-Acetyl-L-glutamate <-> ADP + n-acetylglutamyl-phosphate  (cytosol)
   Genes: abu:Abu_2068

12. N-Acetyl-G-Glutamyl-Phosphate Reductase, Irreversible, Mitochondrial (rxn30339_c), EC 1.2.1.38
   n-acetylglutamyl-phosphate + NADPH + H+ <-> 2-Acetamido-5-oxopentanoate + NADP + Phosphate  (cytosol)
   Genes: abu:Abu_0986

13. 2-N-acetyl-L-ornithine:2-oxoglutarate 5-aminotransferase (rxn30089_c), EC 2.6.1.11
   2-Oxoglutarate + N-Acetylornithine <-> L-Glutamate + 2-Acetamido-5-oxopentanoate  (cytosol)
   Genes: abu:Abu_0259 or abu:Abu_1468

14. Amino-Acid N-Acetyltransferase (rxn33610_c), EC 2.3.1.1
   Acetyl-CoA + L-Glutamate -> CoA + H+ + N-Acetyl-L-glutamate  (cytosol)
   Genes: abu:Abu_1791 or aex:Astex_3822 or abu:Abu_0982

15. ATP-L-glutamate 5-phosphotransferase (rxn38123_c), EC 2.7.2.11
   ATP + L-Glutamate <-> ADP + L-Glutamyl 5-phosphate  (cytosol)
   Genes: abu:Abu_1607

16. Glutamate-5-Semialdehyde Dehydrogenase, Glyoxysome (rxn34567_c), EC 1.2.1.41
   L-Glutamyl 5-phosphate + NADPH + H+ -> L-Glutamate5-semialdehyde + NADP + Phosphate  (cytosol)
   Genes: abu:Abu_1757

17. 4-Guanidinobutanamide amidohydrolase (rxn38142_c), EC 3.5.1.4
   4-Guanidinobutanamide + H2O -> 4-Guanidinobutanoate + NH3  (cytosol)
   Genes: lagg:B0E33_10030

18. carboxyspermidine carboxy-lyase (spermidine-forming) (rxn15949_c), EC 4.1.1.-, 4.1.1.96
   (2S)-2-amino-5-[(3-aminopropyl)amino]pentanoate + H+ -> CO2 + Spermidine  (cytosol)
   Genes: abu:Abu_1705

19. carboxynorspermidine carboxy-lyase (norspermidine-forming) (rxn15950_c), EC 4.1.1.-, 4.1.1.96
   (2S)-2-amino-4-[(3-aminopropyl)amino]butanoate + H+ -> Bis(3-aminopropyl)amine + CO2  (cytosol)
   Genes: abu:Abu_1705

20. Urea-1-carboxylate amidohydrolase (rxn00002_c), EC 3.5.1.54
   Allophanate + H2O + 3 H+ -> 2 CO2 + 2 NH3  (cytosol)
   Genes: ndp:E2C04_14660

21. ARGDC (rxn35371_c), EC 4.1.1.19
   L-Arginine + H+ <-> CO2 + Agmatine  (cytosol)
   Genes: abu:Abu_0964

22. Agmatinase (rxn33452_c), EC 3.5.3.11
   Agmatine + H2O -> Urea + Putrescine  (cytosol)
   Genes: abu:Abu_1569

23. Acetyl-Coa:Putrescine N-Acetyltransferase (rxn00855_c), EC 2.3.1.57
   Putrescine + Acetyl-CoA -> N-Acetylputrescine + CoA + H+  (cytosol)
   Genes: chj:NCTC10426_01101

24. N-Acetylputrescine:oxygen (rxn31997_c), EC 1.4.3.4
   N-Acetylputrescine + H2O + O2 -> N4-Acetylaminobutanal + NH3 + H2O2  (cytosol)
   Genes: cthe:Chro_2389